One subsystem of Path2Models BMID000000140572, a genome-scale metabolic model of Dehalogenimonas lykanthroporepellens (strain ATCC BAA-1523 / JCM 15061 / BL-DC-9): 6 reactions and 9 genes.
The model assigns no subsystems; reactions are grouped by the KEGG pathway of their KEGG reaction, so a group may be only a fragment of its pathway. Arrows are two-way because the pipeline did not curate directions.

1. sn-Glycerol-3-phosphate:NAD+ 2-oxidoreductase, EC 1.1.1.261, 1.1.1.8, 1.1.1.94
   H(+) + NADH(2-) + glycerone phosphate <-> sn-glycerol 3-phosphate(2-) + NAD(+)  (intracellular)
   Genes: Dehly_0112

2. acyl-CoA:sn-glycerol-3-phosphate 1-O-acyltransferase, EC 2.3.1.15
   CoA + 1-acyl-sn-glycerol 3-phosphate <-> acyl-CoA + sn-glycerol 3-phosphate(2-)  (intracellular)
   Genes: Dehly_0111 or Dehly_0638 or Dehly_0981 or Dehly_1383

3. acyl-CoA:1-acyl-sn-glycerol-3-phosphate 2-O-acyltransferase, EC 2.3.1.51
   a 1,2-diacylglycerol-3-phosphate + CoA <-> 1-acyl-sn-glycerol 3-phosphate + acyl-CoA  (intracellular)
   Genes: Dehly_0238

4. sn-Glycerol-3-phosphate:NADP+ 2-oxidoreductase, EC 1.1.1.261, 1.1.1.94
   H(+) + NADPH + glycerone phosphate <-> NADP(+) + sn-glycerol 3-phosphate(2-)  (intracellular)
   Genes: Dehly_0112

5. CDP-diacylglycerol:sn-glycerol-3-phosphate 3-phosphatidyltransferase, EC 2.7.8.5
   H(+) + CMP + 3-(3-sn-phosphatidyl)-sn-glycerol 1-phosphate <-> a CDP-diacylglycerol + sn-glycerol 3-phosphate(2-)  (intracellular)
   Genes: Dehly_0528

6. CTP:phosphatidate cytidyltransferase, EC 2.7.7.41
   H(+) + diphosphate(3-) + a CDP-diacylglycerol <-> H(+) + a 1,2-diacylglycerol-3-phosphate + CTP(3-)  (intracellular)
   Genes: Dehly_0199 or MetaCyc_GH8P_204_MONOMER

Genes: Dehly_0238, Dehly_0111, Dehly_0638, Dehly_0981, Dehly_1383, Dehly_0112, Dehly_0199, MetaCyc_GH8P_204_MONOMER, Dehly_0528

Subsystem: Glycerophospholipid metabolism